AGORA2 Streptococcus oralis SK100: Terpenoid backbone biosynthesis
Organism: Streptococcus oralis SK100
5 reactions and 3 genes.

1. Hexaprenyl-pyrophosphate-synthase (IPFPHS), EC 2.5.1.83
   Farnesyl diphosphate + 3 Isopentenyl diphosphate => all-trans-Hexaprenyl diphosphate + 3 Diphosphate  (cytosol)
   MetaNetX MNXR57406

2. trans-hexaprenyltranstransferase (HEXTT), EC 2.5.1.30
   all-trans-Hexaprenyl diphosphate + Isopentenyl diphosphate => all-trans-Heptaprenyl diphosphate + Diphosphate  (cytosol)
   MetaNetX MNXR69238

3. all-trans-Heptaprenyltransferase (HETT), EC 2.5.1.90
   all-trans-Heptaprenyl diphosphate + Isopentenyl diphosphate => all-trans-Octaprenyl diphosphate + Diphosphate  (cytosol)
   MetaNetX MNXR74518

4. dimethylallyl-diphosphate:leachianone-G 2-dimethylallyltransferase (LCNGDMAT)
   Dimethylallyl diphosphate + Leachianone G <=> Diphosphate + Sophoraflavanone G  (cytosol)
   Genes: HMPREF1114_RS03500

5. 2-C-methyl-D-erythritol 4-phosphate cytidylyltransferase (MEPCT), EC 2.7.7.60
   2-C-methyl-D-erythritol 4-phosphate + CTP + H+ => 4-(cytidine 5-diphospho)-2-C-methyl-D-erythritol + Diphosphate  (cytosol)
   Genes: HMPREF1114_RS05850 or WP_000638514.1
   MetaNetX MNXR69431